# Protein export - Aeromonas hydrophila AL06-06
KEGG pathway ahh03060
Organism: Aeromonas hydrophila AL06-06 (Prokaryotes > Bacteria > other Gammaproteobacteria > Aeromonas)
Derived from the reference map by orthology, which does not show that the pathway is active here.
Only part of this genome's gene assignments is listed here.
Class: Genetic Information Processing > Folding, sorting and degradation

[Genes]
  RY45_09420: arsenic ABC transporter ATPase [K01551; EC 7.3.2.7, 7.3.-.-]
  secA (RY45_20075): preprotein translocase subunit SecA [K03070; EC 7.4.2.8]
  RY45_01770: preprotein translocase subunit SecB [K03071]
  secD (RY45_09480): preprotein translocase subunit SecD [K03072]
  secD (RY45_13455): preprotein translocase subunit SecD [K03072]
  RY45_21075: preprotein translocase subunit SecE [K03073]
  RY45_09485: preprotein translocase subunit SecF [K03074]
  RY45_13450: preprotein translocase subunit SecF [K03074]
  RY45_17060: preprotein translocase subunit SecG [K03075]
  secY (RY45_01935): preprotein translocase subunit SecY [K03076]
  RY45_04495: signal peptidase [K03100; EC 3.4.21.89]
  RY45_03875: lipoprotein signal peptidase [K03101; EC 3.4.23.36]
  RY45_03775: signal recognition particle [K03106; EC 3.6.5.4]
  RY45_02140: cell division protein FtsY [K03110]
  tatA (RY45_00705): preprotein translocase subunit SecA [K03116]
  RY45_02095: preprotein translocase subunit TatA [K03116]
  RY45_00710: preprotein translocase subunit TatB [K03117]
  RY45_00715: twin-arginine protein translocation system subunit TatC [K03118]
  yajC (RY45_09475): preprotein translocase subunit YajC [K03210]
  RY45_22220: membrane protein insertase [K03217]
